Purine and Pyrimidine Biosynthesis in an organism or community that the file does not name
Subsystem of lane121s003953_shovill (franciscozorrilla/soil_auxo), a genome-scale metabolic model of an organism or community that the file does not name. It holds 20 reactions and 20 genes.
The model file names no subsystems; reactions are grouped by the subsystem or pathway that their identifiers have in BiGG, VMH, KEGG or MetaCyc, so a group may be only a fragment of its pathway.

1. Aspartate carbamoyltransferase, EC 2.1.3.2
   L-Aspartate + Carbamoyl phosphate -> N-Carbamoyl-L-aspartate + H+ + Phosphate  (cytosol)
   Genes: contig00002_467

2. Dihydroorotase, EC 3.5.2.3
   (S)-Dihydroorotate + H2O <-> N-Carbamoyl-L-aspartate + H+  (cytosol)
   Genes: contig00002_466

3. CTP synthase (glutamine), EC 6.3.4.2
   ATP + L-Glutamine + H2O + UTP -> ADP + CTP + L-Glutamate + 2 H+ + Phosphate  (cytosol)
   Genes: contig00014_29

4. Dihydoorotic acid dehydrogenase  irreversible, EC 1.3.99.11
   (S)-Dihydroorotate + O2 -> Hydrogen peroxide + Orotate  (cytosol)
   Genes: contig00002_462 and contig00002_463

5. Orotate phosphoribosyltransferase, EC 2.4.2.10
   Orotidine 5'-phosphate + Diphosphate <-> Orotate + 5-Phospho-alpha-D-ribose 1-diphosphate  (cytosol)
   Genes: contig00002_460

6. Glutamine phosphoribosyldiphosphate amidotransferase, EC 2.4.2.14
   L-Glutamine + H2O + 5-Phospho-alpha-D-ribose 1-diphosphate -> L-Glutamate + Diphosphate + 5-Phospho-beta-D-ribosylamine  (cytosol)
   Genes: contig00009_182

7. Phosphoribosylglycinamide synthase, EC 6.3.4.13
   ATP + Glycine + 5-Phospho-beta-D-ribosylamine <-> ADP + N1-(5-Phospho-D-ribosyl)glycinamide + H+ + Phosphate  (cytosol)
   Genes: contig00009_178

8. Phosphoribosylglycinamide formyltransferase, EC 2.1.2.2
   10-Formyltetrahydrofolate + N1-(5-Phospho-D-ribosyl)glycinamide <-> N2-Formyl-N1-(5-phospho-D-ribosyl)glycinamide + H+ + 5,6,7,8-Tetrahydrofolate  (cytosol)
   Genes: contig00009_180

9. Phosphoribosylaminoimidazolecarboxamide formyltransferase, EC 2.1.2.3
   10-Formyltetrahydrofolate + 5-Amino-1-(5-Phospho-D-ribosyl)imidazole-4-carboxamide <-> 5-Formamido-1-(5-phospho-D-ribosyl)imidazole-4-carboxamide + 5,6,7,8-Tetrahydrofolate  (cytosol)
   Genes: contig00009_179

10. IMP cyclohydrolase, EC 2.1.2.3, 3.5.4.10
   H2O + IMP <-> 5-Formamido-1-(5-phospho-D-ribosyl)imidazole-4-carboxamide  (cytosol)
   Genes: contig00009_179

11. Orotidine-5'-phosphate decarboxylase, EC 4.1.1.23
   H+ + Orotidine 5'-phosphate -> CO2 + UMP  (cytosol)
   Genes: contig00002_461

12. Phosphoribosylaminoimidazolesuccinocarboxamide synthase, EC 6.3.2.6
   5-amino-1-(5-phospho-D-ribosyl)imidazole-4-carboxylate + L-Aspartate + ATP -> (S)-2-[5-Amino-1-(5-phospho-D-ribosyl)imidazole-4-carboxamido]succinate + ADP + H+ + Phosphate  (cytosol)
   Genes: contig00009_186 or contig00019_35

13. Adenylosuccinate lyase, EC 4.3.2.2
   (S)-2-[5-Amino-1-(5-phospho-D-ribosyl)imidazole-4-carboxamido]succinate <-> 5-Amino-1-(5-Phospho-D-ribosyl)imidazole-4-carboxamide + Fumarate  (cytosol)
   Genes: contig00009_187

14. Adenylsuccinate lyase, EC 4.3.2.2
   N6-(1,2-Dicarboxyethyl)-AMP <-> AMP + Fumarate  (cytosol)
   Genes: contig00009_187

15. Adenylosuccinate synthase, EC 6.3.4.4
   L-Aspartate + GTP + IMP -> N6-(1,2-Dicarboxyethyl)-AMP + GDP + 2 H+ + Phosphate  (cytosol)
   Genes: contig00021_65

16. Guanylate kinase  GMPdATP, EC 2.7.4.8
   DATP + GMP <-> DADP + GDP  (cytosol)
   Genes: contig00002_445

17. GMP reductase, EC 1.7.1.7
   GMP + 2 H+ + NADPH -> IMP + NADP+ + Ammonium  (cytosol)
   Genes: contig00021_15

18. IMP dehydrogenase, EC 1.1.1.205
   H2O + IMP + NAD+ -> H+ + NADH + Xanthosine 5'-phosphate  (cytosol)
   Genes: contig00032_26

19. GMP synthase, EC 6.3.5.2
   ATP + Ammonium + Xanthosine 5'-phosphate -> AMP + GMP + 2 H+ + Diphosphate  (cytosol)
   Genes: contig00007_136

20. GMP synthase, EC 6.3.5.2
   ATP + L-Glutamine + H2O + Xanthosine 5'-phosphate -> AMP + L-Glutamate + GMP + 2 H+ + Diphosphate  (cytosol)
   Genes: contig00007_136 or contig00023_75